Reactions with no subsystem in Saccharomyces cerevisiae S288C (part 102 of 128)
Subsystem of modelSCE_Glucoseoxidase (edkerk/pcSecYeastSpecies), a genome-scale metabolic model of Saccharomyces cerevisiae S288C. It holds 21269 reactions and 874 genes.

- 2646 H2O + 1323 ATP + 1323 GTP + 40 Ala-tRNA(Ala) + 26 Arg-tRNA(Arg) + 36 Asn-tRNA(Asn) + 46 Asp-tRNA(Asp) + 6 Cys-tRNA(Cys) + 13 Gln-tRNA(Gln) + 36 Glu-tRNA(Glu) + 51 Gly-tRNA(Gly) + 18 His-tRNA(His) + 39 Ile-tRNA(Ile) + 70 Leu-tRNA(Leu) + 39 Lys-tRNA(Lys) + 22 Met-tRNA(Met) + 27 Phe-tRNA(Phe) + 31 Pro-tRNA(Pro) + 55 Ser-tRNA(Ser) + 33 Thr-tRNA(Thr) + 11 Trp-tRNA(Trp) + 18 Tyr-tRNA(Tyr) + 44 Val-tRNA(Val) → 2646 H+ + 2646 phosphate + 1323 ADP + 1323 GDP + 40 tRNA(Ala) + 26 tRNA(Arg) + 36 tRNA(Asn) + 46 tRNA(Asp) + 6 tRNA(Cys) + 13 tRNA(Gln) + 36 tRNA(Glu) + 51 tRNA(Gly) + 18 tRNA(His) + 39 tRNA(Ile) + 70 tRNA(Leu) + 39 tRNA(Lys) + 22 tRNA(Met) + 27 tRNA(Phe) + 31 tRNA(Pro) + 55 tRNA(Ser) + 33 tRNA(Thr) + 11 tRNA(Trp) + 18 tRNA(Tyr) + 44 tRNA(Val) + YLR299W_peptide in the cytoplasm. r_YLR299W_peptide_translation, no gene assigned.
- 1798 H2O + 899 ATP + 899 GTP + 27 Ala-tRNA(Ala) + 17 Arg-tRNA(Arg) + 28 Asn-tRNA(Asn) + 38 Asp-tRNA(Asp) + 8 Cys-tRNA(Cys) + 19 Gln-tRNA(Gln) + 27 Glu-tRNA(Glu) + 31 Gly-tRNA(Gly) + 11 His-tRNA(His) + 25 Ile-tRNA(Ile) + 41 Leu-tRNA(Leu) + 17 Lys-tRNA(Lys) + 7 Met-tRNA(Met) + 18 Phe-tRNA(Phe) + 16 Pro-tRNA(Pro) + 32 Ser-tRNA(Ser) + 22 Thr-tRNA(Thr) + 15 Trp-tRNA(Trp) + 27 Tyr-tRNA(Tyr) + 23 Val-tRNA(Val) → 1798 H+ + 1798 phosphate + 899 ADP + 899 GDP + 27 tRNA(Ala) + 17 tRNA(Arg) + 28 tRNA(Asn) + 38 tRNA(Asp) + 8 tRNA(Cys) + 19 tRNA(Gln) + 27 tRNA(Glu) + 31 tRNA(Gly) + 11 tRNA(His) + 25 tRNA(Ile) + 41 tRNA(Leu) + 17 tRNA(Lys) + 7 tRNA(Met) + 18 tRNA(Phe) + 16 tRNA(Pro) + 32 tRNA(Ser) + 22 tRNA(Thr) + 15 tRNA(Trp) + 27 tRNA(Tyr) + 23 tRNA(Val) + YLR300W_peptide in the cytoplasm. r_YLR300W_peptide_translation, no gene assigned.
- 1782 H2O + 891 ATP + 891 GTP + 39 Ala-tRNA(Ala) + 12 Arg-tRNA(Arg) + 22 Asn-tRNA(Asn) + 21 Asp-tRNA(Asp) + Cys-tRNA(Cys) + 18 Gln-tRNA(Gln) + 27 Glu-tRNA(Glu) + 42 Gly-tRNA(Gly) + 16 His-tRNA(His) + 24 Ile-tRNA(Ile) + 35 Leu-tRNA(Leu) + 27 Lys-tRNA(Lys) + 3 Met-tRNA(Met) + 26 Phe-tRNA(Phe) + 22 Pro-tRNA(Pro) + 29 Ser-tRNA(Ser) + 24 Thr-tRNA(Thr) + 4 Trp-tRNA(Trp) + 20 Tyr-tRNA(Tyr) + 33 Val-tRNA(Val) → 1782 H+ + 1782 phosphate + 891 ADP + 891 GDP + 39 tRNA(Ala) + 12 tRNA(Arg) + 22 tRNA(Asn) + 21 tRNA(Asp) + tRNA(Cys) + 18 tRNA(Gln) + 27 tRNA(Glu) + 42 tRNA(Gly) + 16 tRNA(His) + 24 tRNA(Ile) + 35 tRNA(Leu) + 27 tRNA(Lys) + 3 tRNA(Met) + 26 tRNA(Phe) + 22 tRNA(Pro) + 29 tRNA(Ser) + 24 tRNA(Thr) + 4 tRNA(Trp) + 20 tRNA(Tyr) + 33 tRNA(Val) + YLR303W_peptide in the cytoplasm. r_YLR303W_peptide_translation, no gene assigned.
- 3118 H2O + 1559 ATP + 1559 GTP + 67 Ala-tRNA(Ala) + 33 Arg-tRNA(Arg) + 42 Asn-tRNA(Asn) + 57 Asp-tRNA(Asp) + 7 Cys-tRNA(Cys) + 22 Gln-tRNA(Gln) + 37 Glu-tRNA(Glu) + 70 Gly-tRNA(Gly) + 17 His-tRNA(His) + 52 Ile-tRNA(Ile) + 61 Leu-tRNA(Leu) + 64 Lys-tRNA(Lys) + 17 Met-tRNA(Met) + 28 Phe-tRNA(Phe) + 42 Pro-tRNA(Pro) + 37 Ser-tRNA(Ser) + 47 Thr-tRNA(Thr) + 10 Trp-tRNA(Trp) + 23 Tyr-tRNA(Tyr) + 46 Val-tRNA(Val) → 3118 H+ + 3118 phosphate + 1559 ADP + 1559 GDP + 67 tRNA(Ala) + 33 tRNA(Arg) + 42 tRNA(Asn) + 57 tRNA(Asp) + 7 tRNA(Cys) + 22 tRNA(Gln) + 37 tRNA(Glu) + 70 tRNA(Gly) + 17 tRNA(His) + 52 tRNA(Ile) + 61 tRNA(Leu) + 64 tRNA(Lys) + 17 tRNA(Met) + 28 tRNA(Phe) + 42 tRNA(Pro) + 37 tRNA(Ser) + 47 tRNA(Thr) + 10 tRNA(Trp) + 23 tRNA(Tyr) + 46 tRNA(Val) + YLR304C_peptide in the cytoplasm. r_YLR304C_peptide_translation, no gene assigned.
- 7606 H2O + 3803 ATP + 3803 GTP + 121 Ala-tRNA(Ala) + 75 Arg-tRNA(Arg) + 90 Asn-tRNA(Asn) + 99 Asp-tRNA(Asp) + 28 Cys-tRNA(Cys) + 66 Gln-tRNA(Gln) + 104 Glu-tRNA(Glu) + 80 Gly-tRNA(Gly) + 44 His-tRNA(His) + 147 Ile-tRNA(Ile) + 227 Leu-tRNA(Leu) + 127 Lys-tRNA(Lys) + 36 Met-tRNA(Met) + 107 Phe-tRNA(Phe) + 71 Pro-tRNA(Pro) + 177 Ser-tRNA(Ser) + 123 Thr-tRNA(Thr) + 16 Trp-tRNA(Trp) + 69 Tyr-tRNA(Tyr) + 94 Val-tRNA(Val) → 7606 H+ + 7606 phosphate + 3803 ADP + 3803 GDP + 121 tRNA(Ala) + 75 tRNA(Arg) + 90 tRNA(Asn) + 99 tRNA(Asp) + 28 tRNA(Cys) + 66 tRNA(Gln) + 104 tRNA(Glu) + 80 tRNA(Gly) + 44 tRNA(His) + 147 tRNA(Ile) + 227 tRNA(Leu) + 127 tRNA(Lys) + 36 tRNA(Met) + 107 tRNA(Phe) + 71 tRNA(Pro) + 177 tRNA(Ser) + 123 tRNA(Thr) + 16 tRNA(Trp) + 69 tRNA(Tyr) + 94 tRNA(Val) + YLR305C_peptide in the cytoplasm. r_YLR305C_peptide_translation, no gene assigned.
- 1210 H2O + 605 ATP + 605 GTP + 15 Ala-tRNA(Ala) + 13 Arg-tRNA(Arg) + 14 Asn-tRNA(Asn) + 23 Asp-tRNA(Asp) + 7 Cys-tRNA(Cys) + 11 Gln-tRNA(Gln) + 21 Glu-tRNA(Glu) + 17 Gly-tRNA(Gly) + 6 His-tRNA(His) + 26 Ile-tRNA(Ile) + 27 Leu-tRNA(Leu) + 14 Lys-tRNA(Lys) + 6 Met-tRNA(Met) + 17 Phe-tRNA(Phe) + 16 Pro-tRNA(Pro) + 12 Ser-tRNA(Ser) + 24 Thr-tRNA(Thr) + 8 Trp-tRNA(Trp) + 11 Tyr-tRNA(Tyr) + 14 Val-tRNA(Val) → 1210 H+ + 1210 phosphate + 605 ADP + 605 GDP + 15 tRNA(Ala) + 13 tRNA(Arg) + 14 tRNA(Asn) + 23 tRNA(Asp) + 7 tRNA(Cys) + 11 tRNA(Gln) + 21 tRNA(Glu) + 17 tRNA(Gly) + 6 tRNA(His) + 26 tRNA(Ile) + 27 tRNA(Leu) + 14 tRNA(Lys) + 6 tRNA(Met) + 17 tRNA(Phe) + 16 tRNA(Pro) + 12 tRNA(Ser) + 24 tRNA(Thr) + 8 tRNA(Trp) + 11 tRNA(Tyr) + 14 tRNA(Val) + YLR307W_peptide in the cytoplasm. r_YLR307W_peptide_translation, no gene assigned.
- 1254 H2O + 627 ATP + 627 GTP + 13 Ala-tRNA(Ala) + 10 Arg-tRNA(Arg) + 16 Asn-tRNA(Asn) + 28 Asp-tRNA(Asp) + 8 Cys-tRNA(Cys) + 17 Gln-tRNA(Gln) + 14 Glu-tRNA(Glu) + 16 Gly-tRNA(Gly) + 14 His-tRNA(His) + 26 Ile-tRNA(Ile) + 28 Leu-tRNA(Leu) + 15 Lys-tRNA(Lys) + 4 Met-tRNA(Met) + 15 Phe-tRNA(Phe) + 15 Pro-tRNA(Pro) + 22 Ser-tRNA(Ser) + 20 Thr-tRNA(Thr) + 9 Trp-tRNA(Trp) + 8 Tyr-tRNA(Tyr) + 15 Val-tRNA(Val) → 1254 H+ + 1254 phosphate + 627 ADP + 627 GDP + 13 tRNA(Ala) + 10 tRNA(Arg) + 16 tRNA(Asn) + 28 tRNA(Asp) + 8 tRNA(Cys) + 17 tRNA(Gln) + 14 tRNA(Glu) + 16 tRNA(Gly) + 14 tRNA(His) + 26 tRNA(Ile) + 28 tRNA(Leu) + 15 tRNA(Lys) + 4 tRNA(Met) + 15 tRNA(Phe) + 15 tRNA(Pro) + 22 tRNA(Ser) + 20 tRNA(Thr) + 9 tRNA(Trp) + 8 tRNA(Tyr) + 15 tRNA(Val) + YLR308W_peptide in the cytoplasm. r_YLR308W_peptide_translation, no gene assigned.
- 1610 H2O + 805 ATP + 805 GTP + 21 Ala-tRNA(Ala) + 25 Arg-tRNA(Arg) + 14 Asn-tRNA(Asn) + 28 Asp-tRNA(Asp) + 4 Cys-tRNA(Cys) + 15 Gln-tRNA(Gln) + 28 Glu-tRNA(Glu) + 19 Gly-tRNA(Gly) + 21 His-tRNA(His) + 30 Ile-tRNA(Ile) + 34 Leu-tRNA(Leu) + 25 Lys-tRNA(Lys) + 10 Met-tRNA(Met) + 11 Phe-tRNA(Phe) + 26 Pro-tRNA(Pro) + 33 Ser-tRNA(Ser) + 15 Thr-tRNA(Thr) + 3 Trp-tRNA(Trp) + 16 Tyr-tRNA(Tyr) + 24 Val-tRNA(Val) → 1610 H+ + 1610 phosphate + 805 ADP + 805 GDP + 21 tRNA(Ala) + 25 tRNA(Arg) + 14 tRNA(Asn) + 28 tRNA(Asp) + 4 tRNA(Cys) + 15 tRNA(Gln) + 28 tRNA(Glu) + 19 tRNA(Gly) + 21 tRNA(His) + 30 tRNA(Ile) + 34 tRNA(Leu) + 25 tRNA(Lys) + 10 tRNA(Met) + 11 tRNA(Phe) + 26 tRNA(Pro) + 33 tRNA(Ser) + 15 tRNA(Thr) + 3 tRNA(Trp) + 16 tRNA(Tyr) + 24 tRNA(Val) + YLR328W_peptide in the cytoplasm. r_YLR328W_peptide_translation, no gene assigned.
- 7510 H2O + 3755 ATP + 3755 GTP + 138 Ala-tRNA(Ala) + 102 Arg-tRNA(Arg) + 77 Asn-tRNA(Asn) + 89 Asp-tRNA(Asp) + 33 Cys-tRNA(Cys) + 80 Gln-tRNA(Gln) + 100 Glu-tRNA(Glu) + 118 Gly-tRNA(Gly) + 43 His-tRNA(His) + 134 Ile-tRNA(Ile) + 175 Leu-tRNA(Leu) + 82 Lys-tRNA(Lys) + 56 Met-tRNA(Met) + 115 Phe-tRNA(Phe) + 86 Pro-tRNA(Pro) + 114 Ser-tRNA(Ser) + 102 Thr-tRNA(Thr) + 37 Trp-tRNA(Trp) + 99 Tyr-tRNA(Tyr) + 97 Val-tRNA(Val) → 7510 H+ + 7510 phosphate + 3755 ADP + 3755 GDP + 138 tRNA(Ala) + 102 tRNA(Arg) + 77 tRNA(Asn) + 89 tRNA(Asp) + 33 tRNA(Cys) + 80 tRNA(Gln) + 100 tRNA(Glu) + 118 tRNA(Gly) + 43 tRNA(His) + 134 tRNA(Ile) + 175 tRNA(Leu) + 82 tRNA(Lys) + 56 tRNA(Met) + 115 tRNA(Phe) + 86 tRNA(Pro) + 114 tRNA(Ser) + 102 tRNA(Thr) + 37 tRNA(Trp) + 99 tRNA(Tyr) + 97 tRNA(Val) + YLR342W_peptide in the cytoplasm. r_YLR342W_peptide_translation, no gene assigned.
- 2042 H2O + 1021 ATP + 1021 GTP + 22 Ala-tRNA(Ala) + 27 Arg-tRNA(Arg) + 29 Asn-tRNA(Asn) + 32 Asp-tRNA(Asp) + 6 Cys-tRNA(Cys) + 16 Gln-tRNA(Gln) + 38 Glu-tRNA(Glu) + 24 Gly-tRNA(Gly) + 14 His-tRNA(His) + 35 Ile-tRNA(Ile) + 55 Leu-tRNA(Leu) + 35 Lys-tRNA(Lys) + 15 Met-tRNA(Met) + 21 Phe-tRNA(Phe) + 17 Pro-tRNA(Pro) + 39 Ser-tRNA(Ser) + 27 Thr-tRNA(Thr) + 3 Trp-tRNA(Trp) + 21 Tyr-tRNA(Tyr) + 34 Val-tRNA(Val) → 2042 H+ + 2042 phosphate + 1021 ADP + 1021 GDP + 22 tRNA(Ala) + 27 tRNA(Arg) + 29 tRNA(Asn) + 32 tRNA(Asp) + 6 tRNA(Cys) + 16 tRNA(Gln) + 38 tRNA(Glu) + 24 tRNA(Gly) + 14 tRNA(His) + 35 tRNA(Ile) + 55 tRNA(Leu) + 35 tRNA(Lys) + 15 tRNA(Met) + 21 tRNA(Phe) + 17 tRNA(Pro) + 39 tRNA(Ser) + 27 tRNA(Thr) + 3 tRNA(Trp) + 21 tRNA(Tyr) + 34 tRNA(Val) + YLR345W_peptide in the cytoplasm. r_YLR345W_peptide_translation, no gene assigned.
- 1198 H2O + 599 ATP + 599 GTP + 30 Ala-tRNA(Ala) + 15 Arg-tRNA(Arg) + 14 Asn-tRNA(Asn) + 12 Asp-tRNA(Asp) + 3 Cys-tRNA(Cys) + 7 Gln-tRNA(Gln) + 10 Glu-tRNA(Glu) + 24 Gly-tRNA(Gly) + 4 His-tRNA(His) + 13 Ile-tRNA(Ile) + 31 Leu-tRNA(Leu) + 21 Lys-tRNA(Lys) + 15 Met-tRNA(Met) + 14 Phe-tRNA(Phe) + 14 Pro-tRNA(Pro) + 15 Ser-tRNA(Ser) + 20 Thr-tRNA(Thr) + 4 Trp-tRNA(Trp) + 13 Tyr-tRNA(Tyr) + 20 Val-tRNA(Val) → 1198 H+ + 1198 phosphate + 599 ADP + 599 GDP + 30 tRNA(Ala) + 15 tRNA(Arg) + 14 tRNA(Asn) + 12 tRNA(Asp) + 3 tRNA(Cys) + 7 tRNA(Gln) + 10 tRNA(Glu) + 24 tRNA(Gly) + 4 tRNA(His) + 13 tRNA(Ile) + 31 tRNA(Leu) + 21 tRNA(Lys) + 15 tRNA(Met) + 14 tRNA(Phe) + 14 tRNA(Pro) + 15 tRNA(Ser) + 20 tRNA(Thr) + 4 tRNA(Trp) + 13 tRNA(Tyr) + 20 tRNA(Val) + YLR348C_peptide in the cytoplasm. r_YLR348C_peptide_translation, no gene assigned.
- 1170 H2O + 585 ATP + 585 GTP + 21 Ala-tRNA(Ala) + 13 Arg-tRNA(Arg) + 12 Asn-tRNA(Asn) + 16 Asp-tRNA(Asp) + 3 Cys-tRNA(Cys) + 10 Gln-tRNA(Gln) + 18 Glu-tRNA(Glu) + 15 Gly-tRNA(Gly) + 8 His-tRNA(His) + 21 Ile-tRNA(Ile) + 22 Leu-tRNA(Leu) + 21 Lys-tRNA(Lys) + 8 Met-tRNA(Met) + 14 Phe-tRNA(Phe) + 17 Pro-tRNA(Pro) + 26 Ser-tRNA(Ser) + 14 Thr-tRNA(Thr) + Trp-tRNA(Trp) + 11 Tyr-tRNA(Tyr) + 21 Val-tRNA(Val) → 1170 H+ + 1170 phosphate + 585 ADP + 585 GDP + 21 tRNA(Ala) + 13 tRNA(Arg) + 12 tRNA(Asn) + 16 tRNA(Asp) + 3 tRNA(Cys) + 10 tRNA(Gln) + 18 tRNA(Glu) + 15 tRNA(Gly) + 8 tRNA(His) + 21 tRNA(Ile) + 22 tRNA(Leu) + 21 tRNA(Lys) + 8 tRNA(Met) + 14 tRNA(Phe) + 17 tRNA(Pro) + 26 tRNA(Ser) + 14 tRNA(Thr) + tRNA(Trp) + 11 tRNA(Tyr) + 21 tRNA(Val) + YLR351C_peptide in the cytoplasm. r_YLR351C_peptide_translation, no gene assigned.
- 1346 H2O + 673 ATP + 673 GTP + 31 Ala-tRNA(Ala) + 10 Arg-tRNA(Arg) + 9 Asn-tRNA(Asn) + 21 Asp-tRNA(Asp) + 2 Cys-tRNA(Cys) + 12 Gln-tRNA(Gln) + 27 Glu-tRNA(Glu) + 19 Gly-tRNA(Gly) + 3 His-tRNA(His) + 24 Ile-tRNA(Ile) + 27 Leu-tRNA(Leu) + 36 Lys-tRNA(Lys) + 5 Met-tRNA(Met) + 14 Phe-tRNA(Phe) + 11 Pro-tRNA(Pro) + 25 Ser-tRNA(Ser) + 21 Thr-tRNA(Thr) + 2 Trp-tRNA(Trp) + 11 Tyr-tRNA(Tyr) + 26 Val-tRNA(Val) → 1346 H+ + 1346 phosphate + 673 ADP + 673 GDP + 31 tRNA(Ala) + 10 tRNA(Arg) + 9 tRNA(Asn) + 21 tRNA(Asp) + 2 tRNA(Cys) + 12 tRNA(Gln) + 27 tRNA(Glu) + 19 tRNA(Gly) + 3 tRNA(His) + 24 tRNA(Ile) + 27 tRNA(Leu) + 36 tRNA(Lys) + 5 tRNA(Met) + 14 tRNA(Phe) + 11 tRNA(Pro) + 25 tRNA(Ser) + 21 tRNA(Thr) + 2 tRNA(Trp) + 11 tRNA(Tyr) + 26 tRNA(Val) + YLR354C_peptide in the cytoplasm. r_YLR354C_peptide_translation, no gene assigned.
- 1586 H2O + 793 ATP + 793 GTP + 33 Ala-tRNA(Ala) + 26 Arg-tRNA(Arg) + 18 Asn-tRNA(Asn) + 20 Asp-tRNA(Asp) + 3 Cys-tRNA(Cys) + 12 Gln-tRNA(Gln) + 26 Glu-tRNA(Glu) + 34 Gly-tRNA(Gly) + 5 His-tRNA(His) + 18 Ile-tRNA(Ile) + 34 Leu-tRNA(Leu) + 28 Lys-tRNA(Lys) + 9 Met-tRNA(Met) + 16 Phe-tRNA(Phe) + 16 Pro-tRNA(Pro) + 22 Ser-tRNA(Ser) + 26 Thr-tRNA(Thr) + 7 Trp-tRNA(Trp) + 19 Tyr-tRNA(Tyr) + 24 Val-tRNA(Val) → 1586 H+ + 1586 phosphate + 793 ADP + 793 GDP + 33 tRNA(Ala) + 26 tRNA(Arg) + 18 tRNA(Asn) + 20 tRNA(Asp) + 3 tRNA(Cys) + 12 tRNA(Gln) + 26 tRNA(Glu) + 34 tRNA(Gly) + 5 tRNA(His) + 18 tRNA(Ile) + 34 tRNA(Leu) + 28 tRNA(Lys) + 9 tRNA(Met) + 16 tRNA(Phe) + 16 tRNA(Pro) + 22 tRNA(Ser) + 26 tRNA(Thr) + 7 tRNA(Trp) + 19 tRNA(Tyr) + 24 tRNA(Val) + YLR355C_peptide in the cytoplasm. r_YLR355C_peptide_translation, no gene assigned.
- 1934 H2O + 967 ATP + 967 GTP + 46 Ala-tRNA(Ala) + 31 Arg-tRNA(Arg) + 19 Asn-tRNA(Asn) + 28 Asp-tRNA(Asp) + 4 Cys-tRNA(Cys) + 18 Gln-tRNA(Gln) + 37 Glu-tRNA(Glu) + 20 Gly-tRNA(Gly) + 12 His-tRNA(His) + 30 Ile-tRNA(Ile) + 50 Leu-tRNA(Leu) + 27 Lys-tRNA(Lys) + 12 Met-tRNA(Met) + 22 Phe-tRNA(Phe) + 17 Pro-tRNA(Pro) + 29 Ser-tRNA(Ser) + 29 Thr-tRNA(Thr) + 7 Trp-tRNA(Trp) + 10 Tyr-tRNA(Tyr) + 35 Val-tRNA(Val) → 1934 H+ + 1934 phosphate + 967 ADP + 967 GDP + 46 tRNA(Ala) + 31 tRNA(Arg) + 19 tRNA(Asn) + 28 tRNA(Asp) + 4 tRNA(Cys) + 18 tRNA(Gln) + 37 tRNA(Glu) + 20 tRNA(Gly) + 12 tRNA(His) + 30 tRNA(Ile) + 50 tRNA(Leu) + 27 tRNA(Lys) + 12 tRNA(Met) + 22 tRNA(Phe) + 17 tRNA(Pro) + 29 tRNA(Ser) + 29 tRNA(Thr) + 7 tRNA(Trp) + 10 tRNA(Tyr) + 35 tRNA(Val) + YLR359W_peptide in the cytoplasm. r_YLR359W_peptide_translation, no gene assigned.
- 1386 H2O + 693 ATP + 693 GTP + 21 Ala-tRNA(Ala) + 7 Arg-tRNA(Arg) + 12 Asn-tRNA(Asn) + 4 Asp-tRNA(Asp) + 5 Cys-tRNA(Cys) + 11 Gln-tRNA(Gln) + 12 Glu-tRNA(Glu) + 19 Gly-tRNA(Gly) + 10 His-tRNA(His) + 27 Ile-tRNA(Ile) + 44 Leu-tRNA(Leu) + 22 Lys-tRNA(Lys) + 5 Met-tRNA(Met) + 26 Phe-tRNA(Phe) + 8 Pro-tRNA(Pro) + 30 Ser-tRNA(Ser) + 23 Thr-tRNA(Thr) + 8 Trp-tRNA(Trp) + 24 Tyr-tRNA(Tyr) + 28 Val-tRNA(Val) → 1386 H+ + 1386 phosphate + 693 ADP + 693 GDP + 21 tRNA(Ala) + 7 tRNA(Arg) + 12 tRNA(Asn) + 4 tRNA(Asp) + 5 tRNA(Cys) + 11 tRNA(Gln) + 12 tRNA(Glu) + 19 tRNA(Gly) + 10 tRNA(His) + 27 tRNA(Ile) + 44 tRNA(Leu) + 22 tRNA(Lys) + 5 tRNA(Met) + 26 tRNA(Phe) + 8 tRNA(Pro) + 30 tRNA(Ser) + 23 tRNA(Thr) + 8 tRNA(Trp) + 24 tRNA(Tyr) + 28 tRNA(Val) + YLR372W_peptide in the cytoplasm. r_YLR372W_peptide_translation, no gene assigned.
- 1398 H2O + 699 ATP + 699 GTP + 23 Ala-tRNA(Ala) + 15 Arg-tRNA(Arg) + 19 Asn-tRNA(Asn) + 24 Asp-tRNA(Asp) + 5 Cys-tRNA(Cys) + 11 Gln-tRNA(Gln) + 16 Glu-tRNA(Glu) + 30 Gly-tRNA(Gly) + 8 His-tRNA(His) + 25 Ile-tRNA(Ile) + 34 Leu-tRNA(Leu) + 18 Lys-tRNA(Lys) + 8 Met-tRNA(Met) + 20 Phe-tRNA(Phe) + 15 Pro-tRNA(Pro) + 24 Ser-tRNA(Ser) + 21 Thr-tRNA(Thr) + 2 Trp-tRNA(Trp) + 9 Tyr-tRNA(Tyr) + 22 Val-tRNA(Val) → 1398 H+ + 1398 phosphate + 699 ADP + 699 GDP + 23 tRNA(Ala) + 15 tRNA(Arg) + 19 tRNA(Asn) + 24 tRNA(Asp) + 5 tRNA(Cys) + 11 tRNA(Gln) + 16 tRNA(Glu) + 30 tRNA(Gly) + 8 tRNA(His) + 25 tRNA(Ile) + 34 tRNA(Leu) + 18 tRNA(Lys) + 8 tRNA(Met) + 20 tRNA(Phe) + 15 tRNA(Pro) + 24 tRNA(Ser) + 21 tRNA(Thr) + 2 tRNA(Trp) + 9 tRNA(Tyr) + 22 tRNA(Val) + YLR377C_peptide in the cytoplasm. r_YLR377C_peptide_translation, no gene assigned.
- 3582 H2O + 1791 ATP + 1791 GTP + 49 Ala-tRNA(Ala) + 35 Arg-tRNA(Arg) + 47 Asn-tRNA(Asn) + 51 Asp-tRNA(Asp) + 12 Cys-tRNA(Cys) + 34 Gln-tRNA(Gln) + 56 Glu-tRNA(Glu) + 47 Gly-tRNA(Gly) + 16 His-tRNA(His) + 60 Ile-tRNA(Ile) + 71 Leu-tRNA(Leu) + 80 Lys-tRNA(Lys) + 25 Met-tRNA(Met) + 46 Phe-tRNA(Phe) + 54 Pro-tRNA(Pro) + 59 Ser-tRNA(Ser) + 46 Thr-tRNA(Thr) + 19 Trp-tRNA(Trp) + 27 Tyr-tRNA(Tyr) + 61 Val-tRNA(Val) → 3582 H+ + 3582 phosphate + 1791 ADP + 1791 GDP + 49 tRNA(Ala) + 35 tRNA(Arg) + 47 tRNA(Asn) + 51 tRNA(Asp) + 12 tRNA(Cys) + 34 tRNA(Gln) + 56 tRNA(Glu) + 47 tRNA(Gly) + 16 tRNA(His) + 60 tRNA(Ile) + 71 tRNA(Leu) + 80 tRNA(Lys) + 25 tRNA(Met) + 46 tRNA(Phe) + 54 tRNA(Pro) + 59 tRNA(Ser) + 46 tRNA(Thr) + 19 tRNA(Trp) + 27 tRNA(Tyr) + 61 tRNA(Val) + YLR382C_peptide in the cytoplasm. r_YLR382C_peptide_translation, no gene assigned.
- 3526 H2O + 1763 ATP + 1763 GTP + 46 Ala-tRNA(Ala) + 37 Arg-tRNA(Arg) + 56 Asn-tRNA(Asn) + 59 Asp-tRNA(Asp) + 13 Cys-tRNA(Cys) + 36 Gln-tRNA(Gln) + 56 Glu-tRNA(Glu) + 31 Gly-tRNA(Gly) + 15 His-tRNA(His) + 68 Ile-tRNA(Ile) + 125 Leu-tRNA(Leu) + 56 Lys-tRNA(Lys) + 21 Met-tRNA(Met) + 34 Phe-tRNA(Phe) + 31 Pro-tRNA(Pro) + 81 Ser-tRNA(Ser) + 40 Thr-tRNA(Thr) + 5 Trp-tRNA(Trp) + 28 Tyr-tRNA(Tyr) + 43 Val-tRNA(Val) → 3526 H+ + 3526 phosphate + 1763 ADP + 1763 GDP + 46 tRNA(Ala) + 37 tRNA(Arg) + 56 tRNA(Asn) + 59 tRNA(Asp) + 13 tRNA(Cys) + 36 tRNA(Gln) + 56 tRNA(Glu) + 31 tRNA(Gly) + 15 tRNA(His) + 68 tRNA(Ile) + 125 tRNA(Leu) + 56 tRNA(Lys) + 21 tRNA(Met) + 34 tRNA(Phe) + 31 tRNA(Pro) + 81 tRNA(Ser) + 40 tRNA(Thr) + 5 tRNA(Trp) + 28 tRNA(Tyr) + 43 tRNA(Val) + YLR386W_peptide in the cytoplasm. r_YLR386W_peptide_translation, no gene assigned.
- 1122 H2O + 561 ATP + 561 GTP + 19 Ala-tRNA(Ala) + 15 Arg-tRNA(Arg) + 11 Asn-tRNA(Asn) + 14 Asp-tRNA(Asp) + 3 Cys-tRNA(Cys) + 15 Gln-tRNA(Gln) + 15 Glu-tRNA(Glu) + 13 Gly-tRNA(Gly) + 3 His-tRNA(His) + 10 Ile-tRNA(Ile) + 25 Leu-tRNA(Leu) + 27 Lys-tRNA(Lys) + 8 Met-tRNA(Met) + 19 Phe-tRNA(Phe) + 11 Pro-tRNA(Pro) + 23 Ser-tRNA(Ser) + 16 Thr-tRNA(Thr) + 6 Trp-tRNA(Trp) + 9 Tyr-tRNA(Tyr) + 18 Val-tRNA(Val) → 1122 H+ + 1122 phosphate + 561 ADP + 561 GDP + 19 tRNA(Ala) + 15 tRNA(Arg) + 11 tRNA(Asn) + 14 tRNA(Asp) + 3 tRNA(Cys) + 15 tRNA(Gln) + 15 tRNA(Glu) + 13 tRNA(Gly) + 3 tRNA(His) + 10 tRNA(Ile) + 25 tRNA(Leu) + 27 tRNA(Lys) + 8 tRNA(Met) + 19 tRNA(Phe) + 11 tRNA(Pro) + 23 tRNA(Ser) + 16 tRNA(Thr) + 6 tRNA(Trp) + 9 tRNA(Tyr) + 18 tRNA(Val) + YLR393W_peptide in the cytoplasm. r_YLR393W_peptide_translation, no gene assigned.
- 318 H2O + 159 ATP + 159 GTP + 6 Ala-tRNA(Ala) + 5 Arg-tRNA(Arg) + 2 Asn-tRNA(Asn) + Asp-tRNA(Asp) + 2 Cys-tRNA(Cys) + 3 Gln-tRNA(Gln) + Glu-tRNA(Glu) + 5 Gly-tRNA(Gly) + 2 His-tRNA(His) + 6 Ile-tRNA(Ile) + 3 Leu-tRNA(Leu) + 8 Lys-tRNA(Lys) + 5 Met-tRNA(Met) + 8 Phe-tRNA(Phe) + 4 Pro-tRNA(Pro) + 5 Ser-tRNA(Ser) + 4 Thr-tRNA(Thr) + 3 Tyr-tRNA(Tyr) + 6 Val-tRNA(Val) → 318 H+ + 318 phosphate + 159 ADP + 159 GDP + 6 tRNA(Ala) + 5 tRNA(Arg) + 2 tRNA(Asn) + tRNA(Asp) + 2 tRNA(Cys) + 3 tRNA(Gln) + tRNA(Glu) + 5 tRNA(Gly) + 2 tRNA(His) + 6 tRNA(Ile) + 3 tRNA(Leu) + 8 tRNA(Lys) + 5 tRNA(Met) + 8 tRNA(Phe) + 4 tRNA(Pro) + 5 tRNA(Ser) + 4 tRNA(Thr) + 3 tRNA(Tyr) + 6 tRNA(Val) + YLR395C_peptide in the cytoplasm. r_YLR395C_peptide_translation, no gene assigned.
- 4590 H2O + 2295 ATP + 2295 GTP + 56 Ala-tRNA(Ala) + 54 Arg-tRNA(Arg) + 67 Asn-tRNA(Asn) + 72 Asp-tRNA(Asp) + 11 Cys-tRNA(Cys) + 35 Gln-tRNA(Gln) + 82 Glu-tRNA(Glu) + 56 Gly-tRNA(Gly) + 26 His-tRNA(His) + 76 Ile-tRNA(Ile) + 100 Leu-tRNA(Leu) + 113 Lys-tRNA(Lys) + 30 Met-tRNA(Met) + 46 Phe-tRNA(Phe) + 65 Pro-tRNA(Pro) + 101 Ser-tRNA(Ser) + 58 Thr-tRNA(Thr) + 10 Trp-tRNA(Trp) + 28 Tyr-tRNA(Tyr) + 61 Val-tRNA(Val) → 4590 H+ + 4590 phosphate + 2295 ADP + 2295 GDP + 56 tRNA(Ala) + 54 tRNA(Arg) + 67 tRNA(Asn) + 72 tRNA(Asp) + 11 tRNA(Cys) + 35 tRNA(Gln) + 82 tRNA(Glu) + 56 tRNA(Gly) + 26 tRNA(His) + 76 tRNA(Ile) + 100 tRNA(Leu) + 113 tRNA(Lys) + 30 tRNA(Met) + 46 tRNA(Phe) + 65 tRNA(Pro) + 101 tRNA(Ser) + 58 tRNA(Thr) + 10 tRNA(Trp) + 28 tRNA(Tyr) + 61 tRNA(Val) + YLR410W_peptide in the cytoplasm. r_YLR410W_peptide_translation, no gene assigned.
- 1462 H2O + 731 ATP + 731 GTP + 33 Ala-tRNA(Ala) + 6 Arg-tRNA(Arg) + 17 Asn-tRNA(Asn) + 23 Asp-tRNA(Asp) + 6 Cys-tRNA(Cys) + 12 Gln-tRNA(Gln) + 22 Glu-tRNA(Glu) + 18 Gly-tRNA(Gly) + 12 His-tRNA(His) + 25 Ile-tRNA(Ile) + 29 Leu-tRNA(Leu) + 33 Lys-tRNA(Lys) + 7 Met-tRNA(Met) + 19 Phe-tRNA(Phe) + 23 Pro-tRNA(Pro) + 22 Ser-tRNA(Ser) + 16 Thr-tRNA(Thr) + 3 Trp-tRNA(Trp) + 10 Tyr-tRNA(Tyr) + 29 Val-tRNA(Val) → 1462 H+ + 1462 phosphate + 731 ADP + 731 GDP + 33 tRNA(Ala) + 6 tRNA(Arg) + 17 tRNA(Asn) + 23 tRNA(Asp) + 6 tRNA(Cys) + 12 tRNA(Gln) + 22 tRNA(Glu) + 18 tRNA(Gly) + 12 tRNA(His) + 25 tRNA(Ile) + 29 tRNA(Leu) + 33 tRNA(Lys) + 7 tRNA(Met) + 19 tRNA(Phe) + 23 tRNA(Pro) + 22 tRNA(Ser) + 16 tRNA(Thr) + 3 tRNA(Trp) + 10 tRNA(Tyr) + 29 tRNA(Val) + YLR420W_peptide in the cytoplasm. r_YLR420W_peptide_translation, no gene assigned.
- 2098 H2O + 1049 ATP + 1049 GTP + 36 Ala-tRNA(Ala) + 21 Arg-tRNA(Arg) + 28 Asn-tRNA(Asn) + 27 Asp-tRNA(Asp) + 7 Cys-tRNA(Cys) + 22 Gln-tRNA(Gln) + 27 Glu-tRNA(Glu) + 53 Gly-tRNA(Gly) + 7 His-tRNA(His) + 32 Ile-tRNA(Ile) + 49 Leu-tRNA(Leu) + 33 Lys-tRNA(Lys) + 21 Met-tRNA(Met) + 20 Phe-tRNA(Phe) + 16 Pro-tRNA(Pro) + 40 Ser-tRNA(Ser) + 35 Thr-tRNA(Thr) + Trp-tRNA(Trp) + 13 Tyr-tRNA(Tyr) + 36 Val-tRNA(Val) → 2098 H+ + 2098 phosphate + 1049 ADP + 1049 GDP + 36 tRNA(Ala) + 21 tRNA(Arg) + 28 tRNA(Asn) + 27 tRNA(Asp) + 7 tRNA(Cys) + 22 tRNA(Gln) + 27 tRNA(Glu) + 53 tRNA(Gly) + 7 tRNA(His) + 32 tRNA(Ile) + 49 tRNA(Leu) + 33 tRNA(Lys) + 21 tRNA(Met) + 20 tRNA(Phe) + 16 tRNA(Pro) + 40 tRNA(Ser) + 35 tRNA(Thr) + tRNA(Trp) + 13 tRNA(Tyr) + 36 tRNA(Val) + YLR432W_peptide in the cytoplasm. r_YLR432W_peptide_translation, no gene assigned.
- 1702 H2O + 851 ATP + 851 GTP + 43 Ala-tRNA(Ala) + 12 Arg-tRNA(Arg) + 13 Asn-tRNA(Asn) + 19 Asp-tRNA(Asp) + 8 Cys-tRNA(Cys) + 13 Gln-tRNA(Gln) + 25 Glu-tRNA(Glu) + 33 Gly-tRNA(Gly) + 20 His-tRNA(His) + 30 Ile-tRNA(Ile) + 44 Leu-tRNA(Leu) + 27 Lys-tRNA(Lys) + 7 Met-tRNA(Met) + 17 Phe-tRNA(Phe) + 22 Pro-tRNA(Pro) + 29 Ser-tRNA(Ser) + 20 Thr-tRNA(Thr) + 4 Trp-tRNA(Trp) + 11 Tyr-tRNA(Tyr) + 28 Val-tRNA(Val) → 1702 H+ + 1702 phosphate + 851 ADP + 851 GDP + 43 tRNA(Ala) + 12 tRNA(Arg) + 13 tRNA(Asn) + 19 tRNA(Asp) + 8 tRNA(Cys) + 13 tRNA(Gln) + 25 tRNA(Glu) + 33 tRNA(Gly) + 20 tRNA(His) + 30 tRNA(Ile) + 44 tRNA(Leu) + 27 tRNA(Lys) + 7 tRNA(Met) + 17 tRNA(Phe) + 22 tRNA(Pro) + 29 tRNA(Ser) + 20 tRNA(Thr) + 4 tRNA(Trp) + 11 tRNA(Tyr) + 28 tRNA(Val) + YLR438W_peptide in the cytoplasm. r_YLR438W_peptide_translation, no gene assigned.
- 1738 H2O + 869 ATP + 869 GTP + 26 Ala-tRNA(Ala) + 12 Arg-tRNA(Arg) + 33 Asn-tRNA(Asn) + 15 Asp-tRNA(Asp) + 11 Cys-tRNA(Cys) + 18 Gln-tRNA(Gln) + 28 Glu-tRNA(Glu) + 19 Gly-tRNA(Gly) + 9 His-tRNA(His) + 47 Ile-tRNA(Ile) + 42 Leu-tRNA(Leu) + 22 Lys-tRNA(Lys) + 7 Met-tRNA(Met) + 28 Phe-tRNA(Phe) + 16 Pro-tRNA(Pro) + 33 Ser-tRNA(Ser) + 23 Thr-tRNA(Thr) + 3 Trp-tRNA(Trp) + 17 Tyr-tRNA(Tyr) + 25 Val-tRNA(Val) → 1738 H+ + 1738 phosphate + 869 ADP + 869 GDP + 26 tRNA(Ala) + 12 tRNA(Arg) + 33 tRNA(Asn) + 15 tRNA(Asp) + 11 tRNA(Cys) + 18 tRNA(Gln) + 28 tRNA(Glu) + 19 tRNA(Gly) + 9 tRNA(His) + 47 tRNA(Ile) + 42 tRNA(Leu) + 22 tRNA(Lys) + 7 tRNA(Met) + 28 tRNA(Phe) + 16 tRNA(Pro) + 33 tRNA(Ser) + 23 tRNA(Thr) + 3 tRNA(Trp) + 17 tRNA(Tyr) + 25 tRNA(Val) + YLR446W_peptide in the cytoplasm. r_YLR446W_peptide_translation, no gene assigned.
- 1386 H2O + 693 ATP + 693 GTP + 20 Ala-tRNA(Ala) + 15 Arg-tRNA(Arg) + 22 Asn-tRNA(Asn) + 24 Asp-tRNA(Asp) + 6 Cys-tRNA(Cys) + 16 Gln-tRNA(Gln) + 28 Glu-tRNA(Glu) + 16 Gly-tRNA(Gly) + 5 His-tRNA(His) + 24 Ile-tRNA(Ile) + 38 Leu-tRNA(Leu) + 12 Lys-tRNA(Lys) + 9 Met-tRNA(Met) + 17 Phe-tRNA(Phe) + 9 Pro-tRNA(Pro) + 24 Ser-tRNA(Ser) + 22 Thr-tRNA(Thr) + 4 Trp-tRNA(Trp) + 21 Tyr-tRNA(Tyr) + 14 Val-tRNA(Val) → 1386 H+ + 1386 phosphate + 693 ADP + 693 GDP + 20 tRNA(Ala) + 15 tRNA(Arg) + 22 tRNA(Asn) + 24 tRNA(Asp) + 6 tRNA(Cys) + 16 tRNA(Gln) + 28 tRNA(Glu) + 16 tRNA(Gly) + 5 tRNA(His) + 24 tRNA(Ile) + 38 tRNA(Leu) + 12 tRNA(Lys) + 9 tRNA(Met) + 17 tRNA(Phe) + 9 tRNA(Pro) + 24 tRNA(Ser) + 22 tRNA(Thr) + 4 tRNA(Trp) + 21 tRNA(Tyr) + 14 tRNA(Val) + YLR447C_peptide in the cytoplasm. r_YLR447C_peptide_translation, no gene assigned.
- 4186 H2O + 2093 ATP + 2093 GTP + 77 Ala-tRNA(Ala) + 37 Arg-tRNA(Arg) + 55 Asn-tRNA(Asn) + 44 Asp-tRNA(Asp) + 19 Cys-tRNA(Cys) + 29 Gln-tRNA(Gln) + 51 Glu-tRNA(Glu) + 54 Gly-tRNA(Gly) + 21 His-tRNA(His) + 82 Ile-tRNA(Ile) + 121 Leu-tRNA(Leu) + 59 Lys-tRNA(Lys) + 26 Met-tRNA(Met) + 44 Phe-tRNA(Phe) + 43 Pro-tRNA(Pro) + 98 Ser-tRNA(Ser) + 63 Thr-tRNA(Thr) + 7 Trp-tRNA(Trp) + 42 Tyr-tRNA(Tyr) + 74 Val-tRNA(Val) → 4186 H+ + 4186 phosphate + 2093 ADP + 2093 GDP + 77 tRNA(Ala) + 37 tRNA(Arg) + 55 tRNA(Asn) + 44 tRNA(Asp) + 19 tRNA(Cys) + 29 tRNA(Gln) + 51 tRNA(Glu) + 54 tRNA(Gly) + 21 tRNA(His) + 82 tRNA(Ile) + 121 tRNA(Leu) + 59 tRNA(Lys) + 26 tRNA(Met) + 44 tRNA(Phe) + 43 tRNA(Pro) + 98 tRNA(Ser) + 63 tRNA(Thr) + 7 tRNA(Trp) + 42 tRNA(Tyr) + 74 tRNA(Val) + YLR450W_peptide in the cytoplasm. r_YLR450W_peptide_translation, no gene assigned.
- 1310 H2O + 655 ATP + 655 GTP + 11 Ala-tRNA(Ala) + 12 Arg-tRNA(Arg) + 21 Asn-tRNA(Asn) + 18 Asp-tRNA(Asp) + 7 Cys-tRNA(Cys) + 8 Gln-tRNA(Gln) + 26 Glu-tRNA(Glu) + 26 Gly-tRNA(Gly) + 13 His-tRNA(His) + 18 Ile-tRNA(Ile) + 25 Leu-tRNA(Leu) + 28 Lys-tRNA(Lys) + 6 Met-tRNA(Met) + 19 Phe-tRNA(Phe) + 17 Pro-tRNA(Pro) + 23 Ser-tRNA(Ser) + 17 Thr-tRNA(Thr) + 4 Trp-tRNA(Trp) + 14 Tyr-tRNA(Tyr) + 14 Val-tRNA(Val) → 1310 H+ + 1310 phosphate + 655 ADP + 655 GDP + 11 tRNA(Ala) + 12 tRNA(Arg) + 21 tRNA(Asn) + 18 tRNA(Asp) + 7 tRNA(Cys) + 8 tRNA(Gln) + 26 tRNA(Glu) + 26 tRNA(Gly) + 13 tRNA(His) + 18 tRNA(Ile) + 25 tRNA(Leu) + 28 tRNA(Lys) + 6 tRNA(Met) + 19 tRNA(Phe) + 17 tRNA(Pro) + 23 tRNA(Ser) + 17 tRNA(Thr) + 4 tRNA(Trp) + 14 tRNA(Tyr) + 14 tRNA(Val) + YML004C_peptide in the cytoplasm. r_YML004C_peptide_translation, no gene assigned.
- 1538 H2O + 769 ATP + 769 GTP + 36 Ala-tRNA(Ala) + 17 Arg-tRNA(Arg) + 19 Asn-tRNA(Asn) + 23 Asp-tRNA(Asp) + 4 Cys-tRNA(Cys) + 12 Gln-tRNA(Gln) + 33 Glu-tRNA(Glu) + 29 Gly-tRNA(Gly) + 8 His-tRNA(His) + 12 Ile-tRNA(Ile) + 27 Leu-tRNA(Leu) + 30 Lys-tRNA(Lys) + 12 Met-tRNA(Met) + 19 Phe-tRNA(Phe) + 11 Pro-tRNA(Pro) + 18 Ser-tRNA(Ser) + 22 Thr-tRNA(Thr) + 5 Trp-tRNA(Trp) + 23 Tyr-tRNA(Tyr) + 24 Val-tRNA(Val) → 1538 H+ + 1538 phosphate + 769 ADP + 769 GDP + 36 tRNA(Ala) + 17 tRNA(Arg) + 19 tRNA(Asn) + 23 tRNA(Asp) + 4 tRNA(Cys) + 12 tRNA(Gln) + 33 tRNA(Glu) + 29 tRNA(Gly) + 8 tRNA(His) + 12 tRNA(Ile) + 27 tRNA(Leu) + 30 tRNA(Lys) + 12 tRNA(Met) + 19 tRNA(Phe) + 11 tRNA(Pro) + 18 tRNA(Ser) + 22 tRNA(Thr) + 5 tRNA(Trp) + 23 tRNA(Tyr) + 24 tRNA(Val) + YML008C_peptide in the cytoplasm. r_YML008C_peptide_translation, no gene assigned.
- 754 H2O + 377 ATP + 377 GTP + 20 Ala-tRNA(Ala) + 4 Arg-tRNA(Arg) + 8 Asn-tRNA(Asn) + 7 Asp-tRNA(Asp) + Cys-tRNA(Cys) + 6 Gln-tRNA(Gln) + 17 Glu-tRNA(Glu) + 15 Gly-tRNA(Gly) + 2 His-tRNA(His) + 12 Ile-tRNA(Ile) + 26 Leu-tRNA(Leu) + 14 Lys-tRNA(Lys) + 3 Met-tRNA(Met) + 15 Phe-tRNA(Phe) + 10 Pro-tRNA(Pro) + 8 Ser-tRNA(Ser) + 4 Thr-tRNA(Thr) + 6 Tyr-tRNA(Tyr) + 10 Val-tRNA(Val) → 754 H+ + 754 phosphate + 377 ADP + 377 GDP + 20 tRNA(Ala) + 4 tRNA(Arg) + 8 tRNA(Asn) + 7 tRNA(Asp) + tRNA(Cys) + 6 tRNA(Gln) + 17 tRNA(Glu) + 15 tRNA(Gly) + 2 tRNA(His) + 12 tRNA(Ile) + 26 tRNA(Leu) + 14 tRNA(Lys) + 3 tRNA(Met) + 15 tRNA(Phe) + 10 tRNA(Pro) + 8 tRNA(Ser) + 4 tRNA(Thr) + 6 tRNA(Tyr) + 10 tRNA(Val) + YML022W_peptide in the cytoplasm. r_YML022W_peptide_translation, no gene assigned.
- 3246 H2O + 1623 ATP + 1623 GTP + 43 Ala-tRNA(Ala) + 42 Arg-tRNA(Arg) + 48 Asn-tRNA(Asn) + 66 Asp-tRNA(Asp) + 8 Cys-tRNA(Cys) + 39 Gln-tRNA(Gln) + 44 Glu-tRNA(Glu) + 32 Gly-tRNA(Gly) + 31 His-tRNA(His) + 39 Ile-tRNA(Ile) + 78 Leu-tRNA(Leu) + 54 Lys-tRNA(Lys) + 10 Met-tRNA(Met) + 31 Phe-tRNA(Phe) + 42 Pro-tRNA(Pro) + 68 Ser-tRNA(Ser) + 34 Thr-tRNA(Thr) + 10 Trp-tRNA(Trp) + 42 Tyr-tRNA(Tyr) + 50 Val-tRNA(Val) → 3246 H+ + 3246 phosphate + 1623 ADP + 1623 GDP + 43 tRNA(Ala) + 42 tRNA(Arg) + 48 tRNA(Asn) + 66 tRNA(Asp) + 8 tRNA(Cys) + 39 tRNA(Gln) + 44 tRNA(Glu) + 32 tRNA(Gly) + 31 tRNA(His) + 39 tRNA(Ile) + 78 tRNA(Leu) + 54 tRNA(Lys) + 10 tRNA(Met) + 31 tRNA(Phe) + 42 tRNA(Pro) + 68 tRNA(Ser) + 34 tRNA(Thr) + 10 tRNA(Trp) + 42 tRNA(Tyr) + 50 tRNA(Val) + YML035C_peptide in the cytoplasm. r_YML035C_peptide_translation, no gene assigned.
- 2686 H2O + 1343 ATP + 1343 GTP + 32 Ala-tRNA(Ala) + 25 Arg-tRNA(Arg) + 44 Asn-tRNA(Asn) + 39 Asp-tRNA(Asp) + 7 Cys-tRNA(Cys) + 34 Gln-tRNA(Gln) + 36 Glu-tRNA(Glu) + 31 Gly-tRNA(Gly) + 20 His-tRNA(His) + 38 Ile-tRNA(Ile) + 61 Leu-tRNA(Leu) + 54 Lys-tRNA(Lys) + 19 Met-tRNA(Met) + 37 Phe-tRNA(Phe) + 35 Pro-tRNA(Pro) + 56 Ser-tRNA(Ser) + 33 Thr-tRNA(Thr) + 11 Trp-tRNA(Trp) + 29 Tyr-tRNA(Tyr) + 30 Val-tRNA(Val) → 2686 H+ + 2686 phosphate + 1343 ADP + 1343 GDP + 32 tRNA(Ala) + 25 tRNA(Arg) + 44 tRNA(Asn) + 39 tRNA(Asp) + 7 tRNA(Cys) + 34 tRNA(Gln) + 36 tRNA(Glu) + 31 tRNA(Gly) + 20 tRNA(His) + 38 tRNA(Ile) + 61 tRNA(Leu) + 54 tRNA(Lys) + 19 tRNA(Met) + 37 tRNA(Phe) + 35 tRNA(Pro) + 56 tRNA(Ser) + 33 tRNA(Thr) + 11 tRNA(Trp) + 29 tRNA(Tyr) + 30 tRNA(Val) + YML042W_peptide in the cytoplasm. r_YML042W_peptide_translation, no gene assigned.
- 2370 H2O + 1185 ATP + 1185 GTP + 45 Ala-tRNA(Ala) + 26 Arg-tRNA(Arg) + 27 Asn-tRNA(Asn) + 36 Asp-tRNA(Asp) + 8 Cys-tRNA(Cys) + 19 Gln-tRNA(Gln) + 39 Glu-tRNA(Glu) + 38 Gly-tRNA(Gly) + 9 His-tRNA(His) + 34 Ile-tRNA(Ile) + 59 Leu-tRNA(Leu) + 55 Lys-tRNA(Lys) + 11 Met-tRNA(Met) + 15 Phe-tRNA(Phe) + 34 Pro-tRNA(Pro) + 36 Ser-tRNA(Ser) + 30 Thr-tRNA(Thr) + 6 Trp-tRNA(Trp) + 19 Tyr-tRNA(Tyr) + 46 Val-tRNA(Val) → 2370 H+ + 2370 phosphate + 1185 ADP + 1185 GDP + 45 tRNA(Ala) + 26 tRNA(Arg) + 27 tRNA(Asn) + 36 tRNA(Asp) + 8 tRNA(Cys) + 19 tRNA(Gln) + 39 tRNA(Glu) + 38 tRNA(Gly) + 9 tRNA(His) + 34 tRNA(Ile) + 59 tRNA(Leu) + 55 tRNA(Lys) + 11 tRNA(Met) + 15 tRNA(Phe) + 34 tRNA(Pro) + 36 tRNA(Ser) + 30 tRNA(Thr) + 6 tRNA(Trp) + 19 tRNA(Tyr) + 46 tRNA(Val) + YML054C_peptide in the cytoplasm. r_YML054C_peptide_translation, no gene assigned.
- 2102 H2O + 1051 ATP + 1051 GTP + 36 Ala-tRNA(Ala) + 15 Arg-tRNA(Arg) + 26 Asn-tRNA(Asn) + 24 Asp-tRNA(Asp) + 9 Cys-tRNA(Cys) + 21 Gln-tRNA(Gln) + 27 Glu-tRNA(Glu) + 53 Gly-tRNA(Gly) + 7 His-tRNA(His) + 29 Ile-tRNA(Ile) + 49 Leu-tRNA(Leu) + 40 Lys-tRNA(Lys) + 21 Met-tRNA(Met) + 19 Phe-tRNA(Phe) + 17 Pro-tRNA(Pro) + 42 Ser-tRNA(Ser) + 35 Thr-tRNA(Thr) + Trp-tRNA(Trp) + 14 Tyr-tRNA(Tyr) + 40 Val-tRNA(Val) → 2102 H+ + 2102 phosphate + 1051 ADP + 1051 GDP + 36 tRNA(Ala) + 15 tRNA(Arg) + 26 tRNA(Asn) + 24 tRNA(Asp) + 9 tRNA(Cys) + 21 tRNA(Gln) + 27 tRNA(Glu) + 53 tRNA(Gly) + 7 tRNA(His) + 29 tRNA(Ile) + 49 tRNA(Leu) + 40 tRNA(Lys) + 21 tRNA(Met) + 19 tRNA(Phe) + 17 tRNA(Pro) + 42 tRNA(Ser) + 35 tRNA(Thr) + tRNA(Trp) + 14 tRNA(Tyr) + 40 tRNA(Val) + YML056C_peptide in the cytoplasm. r_YML056C_peptide_translation, no gene assigned.
- 6722 H2O + 3361 ATP + 3361 GTP + 85 Ala-tRNA(Ala) + 74 Arg-tRNA(Arg) + 100 Asn-tRNA(Asn) + 79 Asp-tRNA(Asp) + 10 Cys-tRNA(Cys) + 60 Gln-tRNA(Gln) + 85 Glu-tRNA(Glu) + 95 Gly-tRNA(Gly) + 50 His-tRNA(His) + 105 Ile-tRNA(Ile) + 169 Leu-tRNA(Leu) + 94 Lys-tRNA(Lys) + 38 Met-tRNA(Met) + 71 Phe-tRNA(Phe) + 78 Pro-tRNA(Pro) + 203 Ser-tRNA(Ser) + 119 Thr-tRNA(Thr) + 16 Trp-tRNA(Trp) + 57 Tyr-tRNA(Tyr) + 92 Val-tRNA(Val) → 6722 H+ + 6722 phosphate + 3361 ADP + 3361 GDP + 85 tRNA(Ala) + 74 tRNA(Arg) + 100 tRNA(Asn) + 79 tRNA(Asp) + 10 tRNA(Cys) + 60 tRNA(Gln) + 85 tRNA(Glu) + 95 tRNA(Gly) + 50 tRNA(His) + 105 tRNA(Ile) + 169 tRNA(Leu) + 94 tRNA(Lys) + 38 tRNA(Met) + 71 tRNA(Phe) + 78 tRNA(Pro) + 203 tRNA(Ser) + 119 tRNA(Thr) + 16 tRNA(Trp) + 57 tRNA(Tyr) + 92 tRNA(Val) + YML059C_peptide in the cytoplasm. r_YML059C_peptide_translation, no gene assigned.
- 2342 H2O + 1171 ATP + 1171 GTP + 50 Ala-tRNA(Ala) + 12 Arg-tRNA(Arg) + 27 Asn-tRNA(Asn) + 37 Asp-tRNA(Asp) + 5 Cys-tRNA(Cys) + 11 Gln-tRNA(Gln) + 38 Glu-tRNA(Glu) + 56 Gly-tRNA(Gly) + 9 His-tRNA(His) + 35 Ile-tRNA(Ile) + 54 Leu-tRNA(Leu) + 48 Lys-tRNA(Lys) + 11 Met-tRNA(Met) + 27 Phe-tRNA(Phe) + 19 Pro-tRNA(Pro) + 51 Ser-tRNA(Ser) + 35 Thr-tRNA(Thr) + 2 Trp-tRNA(Trp) + 11 Tyr-tRNA(Tyr) + 47 Val-tRNA(Val) → 2342 H+ + 2342 phosphate + 1171 ADP + 1171 GDP + 50 tRNA(Ala) + 12 tRNA(Arg) + 27 tRNA(Asn) + 37 tRNA(Asp) + 5 tRNA(Cys) + 11 tRNA(Gln) + 38 tRNA(Glu) + 56 tRNA(Gly) + 9 tRNA(His) + 35 tRNA(Ile) + 54 tRNA(Leu) + 48 tRNA(Lys) + 11 tRNA(Met) + 27 tRNA(Phe) + 19 tRNA(Pro) + 51 tRNA(Ser) + 35 tRNA(Thr) + 2 tRNA(Trp) + 11 tRNA(Tyr) + 47 tRNA(Val) + YML070W_peptide in the cytoplasm. r_YML070W_peptide_translation, no gene assigned.
- 4222 H2O + 2111 ATP + 2111 GTP + 90 Ala-tRNA(Ala) + 42 Arg-tRNA(Arg) + 49 Asn-tRNA(Asn) + 47 Asp-tRNA(Asp) + 17 Cys-tRNA(Cys) + 26 Gln-tRNA(Gln) + 55 Glu-tRNA(Glu) + 60 Gly-tRNA(Gly) + 18 His-tRNA(His) + 68 Ile-tRNA(Ile) + 113 Leu-tRNA(Leu) + 65 Lys-tRNA(Lys) + 26 Met-tRNA(Met) + 47 Phe-tRNA(Phe) + 39 Pro-tRNA(Pro) + 100 Ser-tRNA(Ser) + 63 Thr-tRNA(Thr) + 8 Trp-tRNA(Trp) + 33 Tyr-tRNA(Tyr) + 89 Val-tRNA(Val) → 4222 H+ + 4222 phosphate + 2111 ADP + 2111 GDP + 90 tRNA(Ala) + 42 tRNA(Arg) + 49 tRNA(Asn) + 47 tRNA(Asp) + 17 tRNA(Cys) + 26 tRNA(Gln) + 55 tRNA(Glu) + 60 tRNA(Gly) + 18 tRNA(His) + 68 tRNA(Ile) + 113 tRNA(Leu) + 65 tRNA(Lys) + 26 tRNA(Met) + 47 tRNA(Phe) + 39 tRNA(Pro) + 100 tRNA(Ser) + 63 tRNA(Thr) + 8 tRNA(Trp) + 33 tRNA(Tyr) + 89 tRNA(Val) + YML075C_peptide in the cytoplasm. r_YML075C_peptide_translation, no gene assigned.
- 242 H2O + 121 ATP + 121 GTP + 6 Ala-tRNA(Ala) + 3 Arg-tRNA(Arg) + 3 Asn-tRNA(Asn) + 3 Asp-tRNA(Asp) + 2 Glu-tRNA(Glu) + 4 Gly-tRNA(Gly) + 2 Ile-tRNA(Ile) + 3 Leu-tRNA(Leu) + 6 Lys-tRNA(Lys) + 3 Met-tRNA(Met) + 6 Phe-tRNA(Phe) + 5 Pro-tRNA(Pro) + 3 Ser-tRNA(Ser) + 2 Thr-tRNA(Thr) + Trp-tRNA(Trp) + 3 Tyr-tRNA(Tyr) + 5 Val-tRNA(Val) → 242 H+ + 242 phosphate + 121 ADP + 121 GDP + 6 tRNA(Ala) + 3 tRNA(Arg) + 3 tRNA(Asn) + 3 tRNA(Asp) + 2 tRNA(Glu) + 4 tRNA(Gly) + 2 tRNA(Ile) + 3 tRNA(Leu) + 6 tRNA(Lys) + 3 tRNA(Met) + 6 tRNA(Phe) + 5 tRNA(Pro) + 3 tRNA(Ser) + 2 tRNA(Thr) + tRNA(Trp) + 3 tRNA(Tyr) + 5 tRNA(Val) + YML081C_A_peptide in the cytoplasm. r_YML081C_A_peptide_translation, no gene assigned.
- 2602 H2O + 1301 ATP + 1301 GTP + 34 Ala-tRNA(Ala) + 32 Arg-tRNA(Arg) + 29 Asn-tRNA(Asn) + 36 Asp-tRNA(Asp) + 12 Cys-tRNA(Cys) + 20 Gln-tRNA(Gln) + 64 Glu-tRNA(Glu) + 38 Gly-tRNA(Gly) + 16 His-tRNA(His) + 43 Ile-tRNA(Ile) + 63 Leu-tRNA(Leu) + 43 Lys-tRNA(Lys) + 13 Met-tRNA(Met) + 35 Phe-tRNA(Phe) + 26 Pro-tRNA(Pro) + 45 Ser-tRNA(Ser) + 32 Thr-tRNA(Thr) + 6 Trp-tRNA(Trp) + 27 Tyr-tRNA(Tyr) + 36 Val-tRNA(Val) → 2602 H+ + 2602 phosphate + 1301 ADP + 1301 GDP + 34 tRNA(Ala) + 32 tRNA(Arg) + 29 tRNA(Asn) + 36 tRNA(Asp) + 12 tRNA(Cys) + 20 tRNA(Gln) + 64 tRNA(Glu) + 38 tRNA(Gly) + 16 tRNA(His) + 43 tRNA(Ile) + 63 tRNA(Leu) + 43 tRNA(Lys) + 13 tRNA(Met) + 35 tRNA(Phe) + 26 tRNA(Pro) + 45 tRNA(Ser) + 32 tRNA(Thr) + 6 tRNA(Trp) + 27 tRNA(Tyr) + 36 tRNA(Val) + YML082W_peptide in the cytoplasm. r_YML082W_peptide_translation, no gene assigned.
- 2110 H2O + 1055 ATP + 1055 GTP + 27 Ala-tRNA(Ala) + 20 Arg-tRNA(Arg) + 31 Asn-tRNA(Asn) + 27 Asp-tRNA(Asp) + 8 Cys-tRNA(Cys) + 15 Gln-tRNA(Gln) + 31 Glu-tRNA(Glu) + 35 Gly-tRNA(Gly) + 9 His-tRNA(His) + 29 Ile-tRNA(Ile) + 43 Leu-tRNA(Leu) + 35 Lys-tRNA(Lys) + 11 Met-tRNA(Met) + 28 Phe-tRNA(Phe) + 27 Pro-tRNA(Pro) + 42 Ser-tRNA(Ser) + 35 Thr-tRNA(Thr) + 15 Trp-tRNA(Trp) + 20 Tyr-tRNA(Tyr) + 39 Val-tRNA(Val) → 2110 H+ + 2110 phosphate + 1055 ADP + 1055 GDP + 27 tRNA(Ala) + 20 tRNA(Arg) + 31 tRNA(Asn) + 27 tRNA(Asp) + 8 tRNA(Cys) + 15 tRNA(Gln) + 31 tRNA(Glu) + 35 tRNA(Gly) + 9 tRNA(His) + 29 tRNA(Ile) + 43 tRNA(Leu) + 35 tRNA(Lys) + 11 tRNA(Met) + 28 tRNA(Phe) + 27 tRNA(Pro) + 42 tRNA(Ser) + 35 tRNA(Thr) + 15 tRNA(Trp) + 20 tRNA(Tyr) + 39 tRNA(Val) + YML086C_peptide in the cytoplasm. r_YML086C_peptide_translation, no gene assigned.
- 4398 H2O + 2199 ATP + 2199 GTP + 69 Ala-tRNA(Ala) + 46 Arg-tRNA(Arg) + 70 Asn-tRNA(Asn) + 68 Asp-tRNA(Asp) + 7 Cys-tRNA(Cys) + 61 Gln-tRNA(Gln) + 55 Glu-tRNA(Glu) + 44 Gly-tRNA(Gly) + 27 His-tRNA(His) + 79 Ile-tRNA(Ile) + 94 Leu-tRNA(Leu) + 65 Lys-tRNA(Lys) + 22 Met-tRNA(Met) + 43 Phe-tRNA(Phe) + 58 Pro-tRNA(Pro) + 121 Ser-tRNA(Ser) + 58 Thr-tRNA(Thr) + 13 Trp-tRNA(Trp) + 31 Tyr-tRNA(Tyr) + 68 Val-tRNA(Val) → 4398 H+ + 4398 phosphate + 2199 ADP + 2199 GDP + 69 tRNA(Ala) + 46 tRNA(Arg) + 70 tRNA(Asn) + 68 tRNA(Asp) + 7 tRNA(Cys) + 61 tRNA(Gln) + 55 tRNA(Glu) + 44 tRNA(Gly) + 27 tRNA(His) + 79 tRNA(Ile) + 94 tRNA(Leu) + 65 tRNA(Lys) + 22 tRNA(Met) + 43 tRNA(Phe) + 58 tRNA(Pro) + 121 tRNA(Ser) + 58 tRNA(Thr) + 13 tRNA(Trp) + 31 tRNA(Tyr) + 68 tRNA(Val) + YML100W_peptide in the cytoplasm. r_YML100W_peptide_translation, no gene assigned.
- 910 H2O + 455 ATP + 455 GTP + 22 Ala-tRNA(Ala) + 6 Arg-tRNA(Arg) + 9 Asn-tRNA(Asn) + 9 Asp-tRNA(Asp) + 2 Cys-tRNA(Cys) + 10 Gln-tRNA(Gln) + 16 Glu-tRNA(Glu) + 19 Gly-tRNA(Gly) + 2 His-tRNA(His) + 27 Ile-tRNA(Ile) + 21 Leu-tRNA(Leu) + 17 Lys-tRNA(Lys) + 4 Met-tRNA(Met) + 11 Phe-tRNA(Phe) + 5 Pro-tRNA(Pro) + 16 Ser-tRNA(Ser) + 10 Thr-tRNA(Thr) + 9 Tyr-tRNA(Tyr) + 12 Val-tRNA(Val) → 910 H+ + 910 phosphate + 455 ADP + 455 GDP + 22 tRNA(Ala) + 6 tRNA(Arg) + 9 tRNA(Asn) + 9 tRNA(Asp) + 2 tRNA(Cys) + 10 tRNA(Gln) + 16 tRNA(Glu) + 19 tRNA(Gly) + 2 tRNA(His) + 27 tRNA(Ile) + 21 tRNA(Leu) + 17 tRNA(Lys) + 4 tRNA(Met) + 11 tRNA(Phe) + 5 tRNA(Pro) + 16 tRNA(Ser) + 10 tRNA(Thr) + 9 tRNA(Tyr) + 12 tRNA(Val) + YML106W_peptide in the cytoplasm. r_YML106W_peptide_translation, no gene assigned.
- 1234 H2O + 617 ATP + 617 GTP + 17 Ala-tRNA(Ala) + 14 Arg-tRNA(Arg) + 13 Asn-tRNA(Asn) + 21 Asp-tRNA(Asp) + 4 Cys-tRNA(Cys) + 10 Gln-tRNA(Gln) + 20 Glu-tRNA(Glu) + 21 Gly-tRNA(Gly) + 6 His-tRNA(His) + 20 Ile-tRNA(Ile) + 24 Leu-tRNA(Leu) + 24 Lys-tRNA(Lys) + 11 Met-tRNA(Met) + 18 Phe-tRNA(Phe) + 11 Pro-tRNA(Pro) + 28 Ser-tRNA(Ser) + 13 Thr-tRNA(Thr) + 3 Trp-tRNA(Trp) + 11 Tyr-tRNA(Tyr) + 19 Val-tRNA(Val) → 1234 H+ + 1234 phosphate + 617 ADP + 617 GDP + 17 tRNA(Ala) + 14 tRNA(Arg) + 13 tRNA(Asn) + 21 tRNA(Asp) + 4 tRNA(Cys) + 10 tRNA(Gln) + 20 tRNA(Glu) + 21 tRNA(Gly) + 6 tRNA(His) + 20 tRNA(Ile) + 24 tRNA(Leu) + 24 tRNA(Lys) + 11 tRNA(Met) + 18 tRNA(Phe) + 11 tRNA(Pro) + 28 tRNA(Ser) + 13 tRNA(Thr) + 3 tRNA(Trp) + 11 tRNA(Tyr) + 19 tRNA(Val) + YML110C_peptide in the cytoplasm. r_YML110C_peptide_translation, no gene assigned.
- 2058 H2O + 1029 ATP + 1029 GTP + 41 Ala-tRNA(Ala) + 22 Arg-tRNA(Arg) + 29 Asn-tRNA(Asn) + 20 Asp-tRNA(Asp) + 15 Gln-tRNA(Gln) + 31 Glu-tRNA(Glu) + 33 Gly-tRNA(Gly) + 11 His-tRNA(His) + 34 Ile-tRNA(Ile) + 56 Leu-tRNA(Leu) + 43 Lys-tRNA(Lys) + 7 Met-tRNA(Met) + 28 Phe-tRNA(Phe) + 26 Pro-tRNA(Pro) + 36 Ser-tRNA(Ser) + 31 Thr-tRNA(Thr) + 4 Trp-tRNA(Trp) + 18 Tyr-tRNA(Tyr) + 29 Val-tRNA(Val) → 2058 H+ + 2058 phosphate + 1029 ADP + 1029 GDP + 41 tRNA(Ala) + 22 tRNA(Arg) + 29 tRNA(Asn) + 20 tRNA(Asp) + 15 tRNA(Gln) + 31 tRNA(Glu) + 33 tRNA(Gly) + 11 tRNA(His) + 34 tRNA(Ile) + 56 tRNA(Leu) + 43 tRNA(Lys) + 7 tRNA(Met) + 28 tRNA(Phe) + 26 tRNA(Pro) + 36 tRNA(Ser) + 31 tRNA(Thr) + 4 tRNA(Trp) + 18 tRNA(Tyr) + 29 tRNA(Val) + YML120C_peptide in the cytoplasm. r_YML120C_peptide_translation, no gene assigned.